Fructose and mannose metabolism - Chlamydia psittaci NJ1
KEGG pathway cpsn00051
Organism: Chlamydia psittaci NJ1 (Prokaryotes > Bacteria > Chlamydiota > Chlamydia)
Projected from a reference pathway through KEGG orthologs, so not all of it need apply to this organism.
Class: Metabolism > Carbohydrate metabolism

Reactions
* D-Mannose 6-phosphate <=> D-Mannose 1-phosphate (R01818, EC 5.4.2.8). Catalysed by phosphomannomutase: B712_0374.
* D-Fructose 6-phosphate => D-Fructose 1,6-bisphosphate. ATP + D-Fructose 6-phosphate <=> ADP + D-Fructose 1,6-bisphosphate (R00756, EC 2.7.1.11). Catalysed by 6-phosphofructokinase 1: B712_0653.
* D-Fructose 6-phosphate <=> D-Fructose 1,6-bisphosphate. Diphosphate + D-Fructose 6-phosphate <=> Orthophosphate + D-Fructose 1,6-bisphosphate (R00764, EC 2.7.1.90). Catalysed by diphosphate-dependent phosphofructokinase: B712_0655.
* D-Fructose 1,6-bisphosphate <=> D-Glyceraldehyde 3-phosphate. D-Fructose 1,6-bisphosphate <=> Glycerone phosphate + D-Glyceraldehyde 3-phosphate (R01068, EC 4.1.2.13). Catalysed by fructose-bisphosphate aldolase, class I: B712_0545.
* D-Glyceraldehyde 3-phosphate <=> Glycerone phosphate (R01015, EC 5.3.1.1). Catalysed by triosephosphate isomerase (TIM): tpiA (B712_0342).
* D-Fructose 1-phosphate <=> Glycerone phosphate + D-Glyceraldehyde (R02568, EC 4.1.2.13). Catalysed by fructose-bisphosphate aldolase, class I: B712_0545.
